Mycobacterium tuberculosis H37Rv (matthiaskoenig/cy3sbml): Methionine Metabolism
Organism: Mycobacterium tuberculosis H37Rv
16 reactions and 13 genes.

- L-Threonine <-> 2-Oxobutanoate + Ammonium in the cytosol. L-threonine deaminase (EC 4.3.1.19), encoded by ilvA [Rv1559].
- 5-Methylthioadenosine + H2O -> 5-Methylthio-D-ribose + Adenine in the cytosol. Methylthioadenosine nucleosidase (EC 3.2.2.16, 3.2.2.9), encoded by mtn [Rv0091].
- Acetyl-CoA + L-Homoserine <-> O Acetyl L homoserine + CoA in the cytosol. Homoserine O trans acetylase (EC 2.3.1.31), encoded by metA [Rv3341].
- Dihydrolipolprotein + NAD+ -> H+ + Lipoylprotein + NADH in the cytosol. Glycine-cleavage complex (EC 1.8.1.4), encoded by lpdA [Rv3303c] and Rv0794c.
- L-Homocysteine + 5 Methyltetrahydropteroyltri L glutamate -> Tetrahydropteroyltri L glutamate + L-Methionine in the cytosol. 5 methyltetrahydropteroyltriglutamate homocysteine S methyltransferase (EC 2.1.1.14), encoded by metE [Rv1133c].
- Hydrogen peroxide + L-Methionine -> H2O + L-methionine-R-sulfoxide in the cytosol. Methionine oxidation 2 (spontaneous), no gene assigned.
- Hydrogen peroxide + L-Methionine -> H2O + L-Methionine Sulfoxide in the cytosol. Methionine oxidation (spontaneous), no gene assigned.
- ATP + H2O + L-Methionine -> S-Adenosyl-L-methionine + Phosphate + Diphosphate in the cytosol. Methionine adenosyltransferase (EC 2.5.1.6), encoded by metK [Rv1392].
- S-Adenosyl-L-methionine + L-Homocysteine -> S-Adenosyl-L-homocysteine + H+ + L-Methionine in the cytosol. Homocysteine S-methyltransferase (EC 2.1.1, 2.1.1.10), encoded by mmuM [Rv2458] or hemD [Rv0511].
- S-Adenosyl-L-homocysteine + H2O -> Adenine + S-Ribosyl-L-homocysteine in the cytosol. S-adenosylhomocysteine nucleosidase (EC 3.2.2.9), encoded by mtn [Rv0091].
- S-Adenosyl-L-homocysteine + H2O <-> Adenosine + L-Homocysteine in the cytosol. Adenosylhomocysteinase (EC 3.3.1.1), encoded by sahH [Rv3248c].
- 5-Methyltetrahydrofolate + L-Homocysteine -> H+ + L-Methionine + 5,6,7,8-Tetrahydrofolate in the cytosol. Methionine synthase (EC 2.1.1.13), encoded by metH [Rv2124c].
- L-Homocysteine + L-Serine -> L-Cystathionine + H2O in the cytosol. Cystathionine beta synthase (EC 4.2.1.22), encoded by cbs [Rv1077].
- L-Cystathionine + H2O -> L-Homocysteine + Ammonium + Pyruvate in the cytosol. Cystathionine b-lyase (EC 4.4.1.8), encoded by metC [Rv3340].
- L-Cystathionine + H2O -> 2-Oxobutanoate + L-Cysteine + Ammonium in the cytosol. Cystathionine g lyase (EC 4.4.1.1), no gene assigned.
- S-Adenosyl-L-methionine + H+ <-> S-Adenosylmethioninamine + CO2 in the cytosol. Adenosylmethionine decarboxylase (EC 4.1.1.50), no gene assigned.

Genes: ilvA, mtn, metE, metH, metK, metA, mmuM, hemD, lpdA, Rv0794c, cbs, metC, sahH